One subsystem of AGORA2 Streptococcus agalactiae CCUG 19094, a genome-scale metabolic model of Streptococcus agalactiae CCUG 19094, version 2.01: 18 reactions and 28 genes.

1. Hexosaminidase, EC 3.2.1.52
   N,N-diacetylchitobiose + H2O ⇌ 2 N-acetyl-D-glucosamine  (cytosol)
   Genes: SAG0051_RS111800

2. N-Acetylglucosamine Kinase, EC 2.7.1.59
   N-acetyl-D-glucosamine + ATP → N-acetyl-D-glucosamine 6-phosphate(2-) + ADP + H+  (cytosol)

3. Phosphoacetylglucosamine Mutase, EC 5.4.2.3
   N-acetyl-D-glucosamine 6-phosphate(2-) ⇌ N-Acetyl-D-glucosamine 1-phosphate  (cytosol)
   Genes: WP_000306035.1 or SAG0051_RS114875 or WP_000077185.1_A or SAG0051_RS112570 or WP_000077185.1_B or SAG0051_RS120685

4. UDP-N-Acetylglucosamine Diphosphorylase, EC 2.7.7.23
   N-Acetyl-D-glucosamine 1-phosphate + H+ + UTP → Diphosphate + UDP-N-acetyl-alpha-D-glucosamine(2-)  (cytosol)
   Genes: 1154807.3.1856_5_4.peg

5. UDP-N-acetylglucosamine 2-epimerase, EC 5.1.3.14
   UDP-N-acetyl-alpha-D-glucosamine(2-) ⇌ UDP-N-acetyl-D-mannosamine  (cytosol)
   Genes: SAG0051_RS112470 or WP_000717640.1

6. beta-1,4-N-acetylmannosaminyltransferase, EC 2.4.1.187
   UDP-N-acetyl-D-mannosamine + Undecaprenyl diphospho N-acetyl-glucosamine ⇌ N-Acetyl-beta-D-mannosaminyl-1,4-N-acetyl-D- glucosaminyldiphosphoundecaprenol + H+ + UDP  (cytosol)

7. UDP-N-acetyl-D-glucosamine 2-epimerase (Hydrolysis), EC 3.2.1.183, 5.1.3.14, 5.1.3.7
   H2O + UDP-N-acetyl-alpha-D-glucosamine(2-) ⇌ N-acetyl-D-mannosamine + H+ + UDP  (cytosol)
   Genes: WP_000717640.1 or SAG0051_RS112470

8. N-acetylneuraminate synthase, EC 2.5.1.56, 4.1.3.19
   N-acetyl-D-mannosamine + H2O + Phosphoenolpyruvate → N-acetylneuraminate + phosphate  (cytosol)
   Genes: SAG0051_RS112475 or WP_000262516.1

9. N-Acetylneuraminate lyase, EC 4.1.3.3
   N-acetylneuraminate → N-acetyl-D-mannosamine + Pyruvate  (cytosol)
   Genes: (SAG0051_RS121585 or WP_000654092.1) or (SAG0051_RS121585 or WP_000654092.1)

10. N-Acetyl-D-Mannosamine Kinase, EC 2.7.1.60
   N-acetyl-D-mannosamine + ATP → N-acetyl-D-mannosamine 6-phosphate(2-) + ADP + H+  (cytosol)
   Genes: SAG0051_RS121580

11. N-acetylmannosamine 6-phosphate epimerase, EC 5.1.3.9
   N-acetyl-D-mannosamine 6-phosphate(2-) ⇌ N-acetyl-D-glucosamine 6-phosphate(2-)  (cytosol)
   Genes: WP_001120330.1 or SAG0051_RS121615

12. N-Acetylglucosamine-6-Phosphate Deacetylase, EC 3.5.1.25
   N-acetyl-D-glucosamine 6-phosphate(2-) + H2O → Acetate + D-Glucosamine 6-phosphate  (cytosol)
   Genes: SAG0051_RS121125 or nagA

13. Glucosamine-6-Phosphate Deaminase, EC 3.5.99.6
   D-Glucosamine 6-phosphate + H2O → D-Fructose 6-phosphate + Ammonium  (cytosol)
   Genes: WP_001263956.1 or SAG0051_RS118625

14. Glutamine-Fructose-6-Phosphate Transaminase, EC 2.6.1.16
   D-Fructose 6-phosphate + L-glutamine → D-Glucosamine 6-phosphate + L-glutamate  (cytosol)
   Genes: 1154807.3.591.peg

15. CMP Sialic Acid Synthase, EC 2.7.7.43
   N-acetylneuraminate + CTP → CMP-N-acetyl-beta-neuraminate(2-) + Diphosphate  (cytosol)
   Genes: SAG0051_RS112460

16. UDP-N-Acetylglucosamine 4-Epimerase, EC 5.1.3.7
   UDP-N-acetyl-alpha-D-glucosamine(2-) ⇌ UDP-N-acetyl-D-galactosamine(2-)  (cytosol)
   Genes: SAG0051_RS119545

17. UDP-N-acetylglucosamine 1-carboxyvinyltransferase (EC 2.5.1.7)
   Phosphoenolpyruvate + UDP-N-acetyl-alpha-D-glucosamine(2-) ⇌ phosphate + UDP-N-acetyl-3-O-(1-carboxyvinyl)-D-glucosamine  (cytosol)
   Genes: SAG0051_RS118830 or WP_001226242.1 or murA or SAG0051_RS118945

18. UDPglucosamine 4-epimerase
   UDP-glucosamine ⇌ UDP-galactosamine  (cytosol)
   Genes: SAG0051_RS119545

Subsystem: Aminosugar metabolism